Porphyrin and chlorophyll metabolism in Lancefieldella parvula DSM 20469
Subsystem of 521095.6 (emmamglass/ProbioticsAndWomensHealth), a genome-scale metabolic model of Lancefieldella parvula DSM 20469. It holds 10 reactions and 12 genes.
The model file names no subsystems; reactions are grouped by the subsystem or pathway that their identifiers have in BiGG, VMH, KEGG or MetaCyc, so a group may be only a fragment of its pathway.
The model names genes by KEGG entries, such as kal:KALB_1452. These are probably homologs, not this organism's own genes.

1. Anaerobic Cobalt Chelatase (rxn37661_c), EC 4.99.1.3
   Co2+ + Sirohydrochlorin <=> Cobalt-precorrin 2 + 2 H+  (cytosol)
   Genes: kal:KALB_1452

2. Coproporphyrinogen-Iii:S-Adenosyl-L-Methionine Oxidoreductase(Decarboxylating) (rxn32318_c), EC 1.3.98.3, 1.3.99.22
   CoproporphyrinogenIII + 2 S-Adenosyl-L-methionine <=> ProtoporphyrinogenIX + 2 5'-Deoxyadenosine + 2 CO2 + 2 L-Methionine  (cytosol)
   Genes: caer:CSV91_03305 or sth:STH2425 or ote:Oter_2785

3. protoporphyrinogen IX:menaquinone oxidoreductase (rxn16331_c), EC 1.3.5.3
   ProtoporphyrinogenIX + 3 mql7 <=> Protoporphyrin + 3 Menaquinol  (cytosol)
   Genes: hmn:HM131_02340

4. Magnesium-protoporphyrin IX chelatase (rxn38539_c), EC 6.6.1.1
   Mg + H2O + ATP + Protoporphyrin <=> Mg-protoporphyrin IX + ADP + Phosphate + 3 H+  (cytosol)
   Genes: tid:Thein_1998

5. Ferroxidase, Iron Ii:Oxygen Oxidoreductase (rxn31826_c), EC 1.16.3.1
   O2 + 4 Fe2+ + 4 H+ <=> 4 fe3 + 2 H2O  (cytosol)
   Genes: mmar:MODMU_1449

6. Uroporphyrinogen Methyltransferase (rxn35413_c), EC 2.1.1.107
   UroporphyrinogenIII + 2 S-Adenosyl-L-methionine <=> Precorrin 2 + 2 S-Adenosyl-homocysteine + H+  (cytosol)
   Genes: smag:AN936_06870

7. S-Adenosyl-L-Methionine:Cobalt-Precorrin-5B (C1)-Methyltransferase (rxn07587_c), EC 2.1.1.195
   Cobalt-precorrin 5B + S-Adenosyl-L-methionine <=> Cobalt-precorrin 6 + S-Adenosyl-homocysteine + H+  (cytosol)
   Genes: fpr:FP2_02770 or pth:PTH_0951

8. alpha-ribazole 5-phosphate phosphatase (rxn03150_c), EC 3.1.3.73
   alpha-Ribazole 5'-phosphate + H2O => alpha-Ribazole + Phosphate  (cytosol)
   Genes: apv:Apar_0724

9. precorrin-8X methylmutase (rxn04052_c), EC 5.4.1.2, 5.4.99.60
   Cobalt-precorrin 8 <=> Cobyrinate + H+  (cytosol)
   Genes: oac:Oscil6304_2048

10. Precorrin 8X 11,12-methylmutase (rxn03512_c), EC 5.4.1.2, 5.4.99.61
   Precorrin 8 + 3 H+ <=> Hydrogenobyrinate  (cytosol)
   Genes: oac:Oscil6304_2048

Genes: kal:KALB_1452, caer:CSV91_03305, sth:STH2425, ote:Oter_2785, mmar:MODMU_1449, smag:AN936_06870, fpr:FP2_02770, pth:PTH_0951, apv:Apar_0724, hmn:HM131_02340, tid:Thein_1998, oac:Oscil6304_2048